One subsystem of KBase model GCF_000473245.1, a genome-scale metabolic model of Bacillus infantis NRRL B-14911: 3 reactions and 11 genes.
The model file names no subsystems; reactions are grouped by the subsystem or pathway that their identifiers have in BiGG, VMH, KEGG or MetaCyc, so a group may be only a fragment of its pathway.

1. ATP:glycerol 3-phosphotransferase, EC 2.7.1.30
   ATP + Glycerol <=> ADP + H+ + Glycerol-3-phosphate  (cytosol)
   Genes: N288_RS23895

2. Glycerol:NAD+ oxidoreductase, EC 1.1.1.-, 1.1.1.1, 1.1.1.21
   NAD + Glycerol <=> NADH + H+ + D-Glyceraldehyde  (cytosol)
   Genes: N288_RS21300 and N288_RS12875

3. D-Glyceraldehyde:NAD+ oxidoreductase, EC 1.2.1.3
   H2O + NAD + D-Glyceraldehyde => NADH + 2 H+ + Glycerate  (cytosol)
   Genes: N288_RS11195 and N288_RS11430 and N288_RS13885 and N288_RS15015 and N288_RS02260 and N288_RS02745 and N288_RS04045 and N288_RS21295

Subsystem: Glycerolipid metabolism